A KEGG organism pathway
Organism: Methylophilus medardicus (Prokaryotes > Bacteria > Betaproteobacteria > Methylophilus)
The steps and any description are KEGG's general ones. This genome's genes are matched to them by orthology.
Only part of this genome's gene assignments is listed here.

## Reaction sequence 1
1. D-Fructose 6-phosphate => D-Glucosamine 6-phosphate. L-Glutamine + D-Fructose 6-phosphate <=> L-Glutamate + D-Glucosamine 6-phosphate (R00768, EC 2.6.1.16). Catalysed by glutamine---fructose-6-phosphate transaminase (isomerizing): glmS (FIU01_12245).
2. D-Glucosamine 6-phosphate => alpha-D-Glucosamine 1-phosphate. alpha-D-Glucosamine 1-phosphate <=> D-Glucosamine 6-phosphate (R02060, EC 5.4.2.10). Catalysed by phosphoglucosamine mutase: glmM (FIU01_08125).
3. alpha-D-Glucosamine 1-phosphate => N-Acetyl-alpha-D-glucosamine 1-phosphate. Acetyl-CoA + alpha-D-Glucosamine 1-phosphate <=> CoA + N-Acetyl-alpha-D-glucosamine 1-phosphate (R05332, EC 2.3.1.157). Catalysed by bifunctional UDP-N-acetylglucosamine pyrophosphorylase / glucosamine-1-phosphate N-acetyltransferase: glmU (FIU01_12250).
4. N-Acetyl-alpha-D-glucosamine 1-phosphate => UDP-N-acetyl-alpha-D-glucosamine. UTP + N-Acetyl-alpha-D-glucosamine 1-phosphate <=> Diphosphate + UDP-N-acetyl-alpha-D-glucosamine (R00416, EC 2.7.7.23). Catalysed by bifunctional UDP-N-acetylglucosamine pyrophosphorylase / glucosamine-1-phosphate N-acetyltransferase: glmU.
5. UDP-N-acetyl-alpha-D-glucosamine => UDP-N-acetyl-3-(1-carboxyvinyl)-D-glucosamine. Phosphoenolpyruvate + UDP-N-acetyl-alpha-D-glucosamine <=> UDP-N-acetyl-3-(1-carboxyvinyl)-D-glucosamine + Orthophosphate (R00660, EC 2.5.1.7). Catalysed by UDP-N-acetylglucosamine 1-carboxyvinyltransferase: murA (FIU01_01490).
6. UDP-N-acetyl-3-(1-carboxyvinyl)-D-glucosamine => UDP-N-acetylmuramate. UDP-N-acetylmuramate + NAD+ <=> UDP-N-acetyl-3-(1-carboxyvinyl)-D-glucosamine + NADH + H+ (R03191, EC 1.3.1.98). Catalysed by UDP-N-acetylmuramate dehydrogenase: murB (FIU01_10665). Alternatively: UDP-N-acetylmuramate + NADP+ <=> UDP-N-acetyl-3-(1-carboxyvinyl)-D-glucosamine + NADPH + H+ (R03192, EC 1.3.1.98). Catalysed by UDP-N-acetylmuramate dehydrogenase: murB.

## Reaction sequence 2
1. Sedoheptulose 7-phosphate <=> D-glycero-beta-D-manno-Heptose 7-phosphate (R05645, EC 5.3.1.28). Catalysed by D-sedoheptulose 7-phosphate isomerase: FIU01_08220.
2. D-glycero-beta-D-manno-Heptose 7-phosphate => D-glycero-beta-D-manno-Heptose 1,7-bisphosphate. ATP + D-glycero-beta-D-manno-Heptose 7-phosphate <=> ADP + D-glycero-beta-D-manno-Heptose 1,7-bisphosphate (R05646, EC 2.7.1.167). Catalysed by D-beta-D-heptose 7-phosphate kinase / D-beta-D-heptose 1-phosphate adenosyltransferase: hldE (FIU01_08225).
3. D-glycero-beta-D-manno-Heptose 1,7-bisphosphate => D-glycero-beta-D-manno-Heptose 1-phosphate. D-glycero-beta-D-manno-Heptose 1,7-bisphosphate + H2O <=> D-glycero-beta-D-manno-Heptose 1-phosphate + Orthophosphate (R05647, EC 3.1.3.82). Catalysed by D-glycero-D-manno-heptose 1,7-bisphosphate phosphatase: gmhB (FIU01_10140).
4. D-glycero-beta-D-manno-Heptose 1-phosphate => ADP-D-glycero-beta-D-manno-heptose. ATP + D-glycero-beta-D-manno-Heptose 1-phosphate <=> Diphosphate + ADP-D-glycero-beta-D-manno-heptose (R05644, EC 2.7.7.70). Catalysed by D-beta-D-heptose 7-phosphate kinase / D-beta-D-heptose 1-phosphate adenosyltransferase: hldE.
5. ADP-D-glycero-beta-D-manno-heptose <=> ADP-L-glycero-beta-D-manno-heptose (R05176, EC 5.1.3.20). Catalysed by ADP-L-glycero-D-manno-heptose 6-epimerase: rfaD (FIU01_08215).

## Reaction sequence 3
1. D-Glucose 1-phosphate => dTDP-glucose. dTTP + D-Glucose 1-phosphate <=> Diphosphate + dTDP-glucose (R02328, EC 2.7.7.24). Catalysed by glucose-1-phosphate thymidylyltransferase: rfbA (FIU01_06045).
2. dTDP-glucose => dTDP-4-oxo-6-deoxy-D-glucose. dTDP-glucose <=> dTDP-4-oxo-6-deoxy-D-glucose + H2O (R06513, EC 4.2.1.46). Catalysed by dTDP-glucose 4,6-dehydratase: rfbB (FIU01_06040).
3. dTDP-4-oxo-6-deoxy-D-glucose <=> dTDP-4-dehydro-beta-L-rhamnose (R06514, EC 5.1.3.13). Catalysed by dTDP-4-dehydrorhamnose 3,5-epimerase: rfbC (FIU01_06050).
4. dTDP-4-dehydro-beta-L-rhamnose => dTDP-L-rhamnose. dTDP-L-rhamnose + NADP+ <=> dTDP-4-dehydro-beta-L-rhamnose + NADPH + H+ (R02777, EC 1.1.1.133). Catalysed by dTDP-4-dehydrorhamnose reductase: rfbD (FIU01_06055).

## Reaction sequence 4 (genes listed for only part of it)
1. alpha-D-Glucose => alpha-D-Glucose 6-phosphate. ATP + alpha-D-Glucose <=> ADP + alpha-D-Glucose 6-phosphate (R01786, EC 2.7.1.2). Catalysed by glucokinase: FIU01_05685.
2. alpha-D-Glucose 6-phosphate => D-Glucose 1-phosphate. Reaction R00959.
3. D-Glucose 1-phosphate => UDP-glucose. UTP + D-Glucose 1-phosphate <=> Diphosphate + UDP-glucose (R00289, EC 2.7.7.9). Catalysed by UTP--glucose-1-phosphate uridylyltransferase: galU (FIU01_05090).

## Reaction sequence 5 (genes listed for only part of it)
1. Sedoheptulose 7-phosphate <=> D-glycero-alpha-D-manno-Heptose 7-phosphate (R09769, EC 5.3.1.28). Catalysed by D-sedoheptulose 7-phosphate isomerase: FIU01_08220.
2. D-glycero-alpha-D-manno-Heptose 7-phosphate => D-glycero-alpha-D-manno-Heptose 1,7-bisphosphate. Reaction R09770.
3. D-glycero-alpha-D-manno-Heptose 1,7-bisphosphate => D-glycero-alpha-D-manno-Heptose 1-phosphate. D-glycero-alpha-D-manno-Heptose 1,7-bisphosphate + H2O <=> D-glycero-alpha-D-manno-Heptose 1-phosphate + Orthophosphate (R09771, EC 3.1.3.83). Catalysed by D-glycero-D-manno-heptose 1,7-bisphosphate phosphatase: gmhB.
4. D-glycero-alpha-D-manno-Heptose 1-phosphate => GDP-D-glycero-alpha-D-manno-heptose. Reaction R09772.

## Further reactions
3-Deoxy-D-manno-octulosonate => CMP-3-deoxy-D-manno-octulosonate. CTP + 3-Deoxy-D-manno-octulosonate <=> Diphosphate + CMP-3-deoxy-D-manno-octulosonate (R03351, EC 2.7.7.38). Catalysed by 3-deoxy-manno-octulosonate cytidylyltransferase (CMP-KDO synthetase): kdsB (FIU01_03485).
N-Acetylmuramate => N-Acetylmuramic acid alpha-1-phosphate. N-Acetylmuramate + ATP <=> N-Acetylmuramic acid alpha-1-phosphate + ADP (R11024, EC 2.7.1.221). Catalysed by N-acetylmuramate 1-kinase: FIU01_08380.
UDP-glucose <=> UDP-alpha-D-galactose (R00291, EC 5.1.3.2). Catalysed by UDP-glucose 4-epimerase: galE (FIU01_06445).
D-Glucose 1-phosphate => ADP-glucose. ATP + D-Glucose 1-phosphate <=> Diphosphate + ADP-glucose (R00948, EC 2.7.7.27). Catalysed by glucose-1-phosphate adenylyltransferase: glgC (FIU01_05670).
N-Acetyl-D-glucosamine => N-Acetyl-alpha-D-glucosamine 1-phosphate. N-Acetyl-D-glucosamine + ATP <=> N-Acetyl-alpha-D-glucosamine 1-phosphate + ADP (R08968, EC 2.7.1.162, 2.7.1.-). Catalysed by N-acetylmuramate 1-kinase: FIU01_08380.

This pathway is Biosynthesis of nucleotide sugars - Methylophilus medardicus.
KEGG pathway mmec01250
Class: Pathway map

## Modules complete in this genome
ADP-LDmanHep biosynthesis, sedoheptulose-7P => ADP-LDmanHep (M00064)
UDP-Glc biosynthesis, Glc => UDP-Glc (M00549)
dTDP-L-Rha biosynthesis, Glc-1P => dTDP-L-Rha (M00793)
UDP-GlcNAc biosynthesis, prokaryotes, Fru-6P => UDP-GlcNAc (M00909)
UDP-MurNAc biosynthesis, Fru-6P => UDP-MurNAc (M00995)
UDP-MurNAc biosynthesis, anhMurNAc => UDP-MurNAc (M00996)
